One subsystem of AGORA2 Salmonella enterica subsp enterica serovar Enteritidis str 648899 3 17, a genome-scale metabolic model of Salmonella enterica subsp enterica serovar Enteritidis str 648899 3 17, version 2.01: 19 reactions and 18 genes.

1. 1-deoxy-D-xylulose 5-phosphate synthase, EC 4.1.3.37
   Glyceraldehyde 3-phosphate + proton + Pyruvate => Carbon dioxide + 1-deoxy-D-xylulose 5-phosphate  (cytosol)
   Genes: 984221.3.3990.peg
   MetaNetX MNXR55306

2. 1-deoxy-D-xylulose reductoisomerase, reversible, EC 1.1.1.267
   1-deoxy-D-xylulose 5-phosphate + proton + Nicotinamide adenine dinucleotide phosphate - reduced <=> 2-C-methyl-D-erythritol 4-phosphate + Nicotinamide adenine dinucleotide phosphate  (cytosol)
   Genes: SEEE9317_RS45695 or WP_000811903.1
   MetaNetX MNXR1818

3. 2-C-methyl-D-erythritol 4-phosphate cytidylyltransferase, EC 2.7.7.60
   2-C-methyl-D-erythritol 4-phosphate + CTP + proton => 4-(cytidine 5-diphospho)-2-C-methyl-D-erythritol + Diphosphate  (cytosol)
   Genes: SEEE9317_RS28215 or WP_000741653.1
   MetaNetX MNXR69431

4. 4-(cytidine 5-diphospho)-2-C-methyl-D-erythritol kinase, EC 2.7.1.148
   4-(cytidine 5-diphospho)-2-C-methyl-D-erythritol + ATP => 2-phospho-4-(cytidine 5-diphospho)-2-C-methyl-D-erythritol + ADP + proton  (cytosol)
   Genes: SEEE9317_RS45920
   MetaNetX MNXR1102

5. 2-C-methyl-D-erythritol 2,4-cyclodiphosphate synthase, EC 4.6.1.12
   2-phospho-4-(cytidine 5-diphospho)-2-C-methyl-D-erythritol => 2-C-methyl-D-erythritol 2,4-cyclodiphosphate + CMP  (cytosol)
   Genes: WP_001219253.1 or SEEE9317_RS28220
   MetaNetX MNXR3474

6. 2C-methyl-D-erythritol 2,4 cyclodiphosphate dehydratase, EC 1.17.7.1
   2-C-methyl-D-erythritol 2,4-cyclodiphosphate + Nicotinamide adenine dinucleotide - reduced => 1-hydroxy-2-methyl-2-(E)-butenyl 4-diphosphate + Water + Nicotinamide adenine dinucleotide  (cytosol)
   Genes: SEEE9317_RS29210
   MetaNetX MNXR55700

7. 1-hydroxy-2-methyl-2-(E)-butenyl 4-diphosphate reductase (dmpp), EC 1.17.1.2
   1-hydroxy-2-methyl-2-(E)-butenyl 4-diphosphate + proton + Nicotinamide adenine dinucleotide - reduced => Dimethylallyl diphosphate + Water + Nicotinamide adenine dinucleotide  (cytosol)
   Genes: WP_001166428.1 or SEEE9317_RS28745
   MetaNetX MNXR68731

8. Dimethylallyl-diphosphate:aspulvinone-E dimethylallyltransferase
   Aspulvinone E + 2 Dimethylallyl diphosphate <=> Aspulvinone H + 2 Diphosphate  (cytosol)
   Genes: SEEE9317_RS39500

9. 4-hydroxy-3-methylbut-2-enyl diphosphate reductase (NADP), reversible, EC 1.17.1.2
   1-hydroxy-2-methyl-2-(E)-butenyl 4-diphosphate + proton + Nicotinamide adenine dinucleotide phosphate - reduced <=> Dimethylallyl diphosphate + Water + Nicotinamide adenine dinucleotide phosphate  (cytosol)
   Genes: WP_001166428.1 or SEEE9317_RS28745
   MetaNetX MNXR71767

10. dimethylallyl-diphosphate:leachianone-G 2-dimethylallyltransferase
   Dimethylallyl diphosphate + Leachianone G <=> Diphosphate + Sophoraflavanone G  (cytosol)
   Genes: SEEE9317_RS43810

11. dimethylallyl-diphosphate:naringenin 8-dimethylallyltransferase
   Dimethylallyl diphosphate + Naringenin <=> Flavaprenin + Diphosphate  (cytosol)
   Genes: SEEE9317_RS31050 or WP_000139637.1

12. 1-hydroxy-2-methyl-2-(E)-butenyl 4-diphosphate reductase (ipdp), EC 1.17.1.2
   1-hydroxy-2-methyl-2-(E)-butenyl 4-diphosphate + proton + Nicotinamide adenine dinucleotide - reduced => Water + Isopentenyl diphosphate + Nicotinamide adenine dinucleotide  (cytosol)
   Genes: WP_001166428.1 or SEEE9317_RS28745
   MetaNetX MNXR55660

13. geranylgeranyltranstransferase, EC 2.5.1.81
   2-trans,6-trans,10-trans-geranylgeranyl diphosphate(3-) + Isopentenyl diphosphate => all-trans-Pentaprenyl diphosphate + Diphosphate  (cytosol)
   Genes: SEEE9317_RS40520 or WP_001047354.1
   MetaNetX MNXR71442

14. trans-pentaprenyltranstransferase, EC 2.5.1.90
   Isopentenyl diphosphate + all-trans-Pentaprenyl diphosphate => all-trans-Hexaprenyl diphosphate + Diphosphate  (cytosol)
   Genes: SEEE9317_RS40520 or WP_001047354.1
   MetaNetX MNXR74519

15. trans-hexaprenyltranstransferase, EC 2.5.1.30
   all-trans-Hexaprenyl diphosphate + Isopentenyl diphosphate => all-trans-Heptaprenyl diphosphate + Diphosphate  (cytosol)
   Genes: WP_001047354.1 or SEEE9317_RS40520
   MetaNetX MNXR69238

16. all-trans-Heptaprenyltransferase, EC 2.5.1.90
   all-trans-Heptaprenyl diphosphate + Isopentenyl diphosphate => all-trans-Octaprenyl diphosphate + Diphosphate  (cytosol)
   Genes: SEEE9317_RS40520 or WP_001047354.1
   MetaNetX MNXR74518

17. isopentenyl-diphosphateNAD(P)+ oxidoreductase, EC 1.17.1.2
   1-hydroxy-2-methyl-2-(E)-butenyl 4-diphosphate + proton + Nicotinamide adenine dinucleotide phosphate - reduced => Water + Isopentenyl diphosphate + Nicotinamide adenine dinucleotide phosphate  (cytosol)
   Genes: WP_001166428.1 or SEEE9317_RS28745
   MetaNetX MNXR57060

18. S-prenyl-L-cysteine:oxygen oxidoreductase
   Water + O2 + Prenyl-L-cysteine => L-cysteine + Hydrogen peroxide + Prenal  (cytosol)
   Genes: WP_000051467.1

19. solanesyl-diphosphate:4-hydroxybenzoate nonaprenyltransferase
   4-hydroxybenzoate + all-trans-Nonaprenyl diphosphate; solanesyl diphosphate <=> Nonaprenyl-4-hydroxybenzoate + Diphosphate  (cytosol)
   Genes: SEEE9317_RS39500

Genes: SEEE9317_RS45920, SEEE9317_RS39500, WP_001166428.1, SEEE9317_RS28745, SEEE9317_RS45695, WP_000811903.1, 984221.3.3990.peg, SEEE9317_RS40520, WP_001047354.1, SEEE9317_RS43810, SEEE9317_RS29210, WP_001219253.1, SEEE9317_RS28220, SEEE9317_RS28215, WP_000741653.1, SEEE9317_RS31050, WP_000139637.1, WP_000051467.1

Subsystem: Terpenoid backbone biosynthesis